AGORA2 Salmonella enterica subsp enterica serovar Gallinarum str 9: Inositol phosphate metabolism
Organism: Salmonella enterica subsp enterica serovar Gallinarum str 9
3 reactions and 1 gene.

reaction | equation | compartment | EC | gene rule | PMID
MI1PP: Myo-Inositol 1-Phosphatase | Water + 1D-myo-inositol 1-phosphate(2-) => myo-inositol + hydrogenphosphate | cytosol | 3.1.3.25 | SG9_RS19055 | -
MI3PP: Myo-Inositol 3-Phosphatase | Water + 1D-myo-inositol 3-phosphate(2-) => myo-inositol + hydrogenphosphate | cytosol | 3.1.3.25 | SG9_RS19055 | -
MI4PP: Myo-Inositol 4-Phosphatase | Water + 1D-myo-inositol 4-phosphate(2-) => myo-inositol + hydrogenphosphate | cytosol | 3.1.3.25 | SG9_RS19055 | -